One subsystem of AB141P03_SEED_model (joshamilton/Hamilton_acI_2017), a genome-scale metabolic model of an organism or community that the file does not name: 5 reactions and 3 genes.
The model file names no subsystems; reactions are grouped by the subsystem or pathway that their identifiers have in BiGG, VMH, KEGG or MetaCyc, so a group may be only a fragment of its pathway.

1. ATP:pantothenate 4'-phosphotransferase, EC 2.7.1.33
   ATP + PAN <=> 4-phosphopantothenate + ADP  (cytosol_0)
   Genes: AB141P03_CDS_1220

2. phosphopantothenate-cysteine ligase, EC 6.3.2.5
   L-Cysteine + 4-phosphopantothenate + CTP => PPi + (R)-4'-Phosphopantothenoyl-L-cysteine + CMP  (cytosol_0)
   Genes: AB141P03_CDS_926

3. N-[(R)-4'-Phosphopantothenoyl]-L-cysteine carboxy-lyase, EC 4.1.1.36
   H+ + (R)-4'-Phosphopantothenoyl-L-cysteine => CO2 + Phosphopantetheine  (cytosol_0)
   Genes: AB141P03_CDS_926 and AB141P03_CDS_926

4. ATP:pantetheine-4'-phosphate adenylyltransferase, EC 2.7.7.3
   ATP + Phosphopantetheine <=> Dephospho-CoA + PPi  (cytosol_0)
   Genes: AB141P03_CDS_1081

5. 4 Phosphopantothenate L cysteine ligase, EC 6.3.2.5
   ATP + L-Cysteine + 4-phosphopantothenate => AMP + PPi + (R)-4'-Phosphopantothenoyl-L-cysteine  (cytosol_0)
   Genes: AB141P03_CDS_926

Genes: AB141P03_CDS_926, AB141P03_CDS_1220, AB141P03_CDS_1081

Subsystem: Pantothenate and CoA biosynthesis